One subsystem of sbicolor_plastidial_model_noOrganellar_duplicated (samseaver/omic_amn_mm), a genome-scale metabolic model of an organism or community that the file does not name: 6 reactions and 9 genes.
The model file names no subsystems; reactions are grouped by the subsystem or pathway that their identifiers have in BiGG, VMH, KEGG or MetaCyc, so a group may be only a fragment of its pathway.

1. ATP:D-ribulose-5-phosphate 1-phosphotransferase, EC 2.7.1.19
   ATP + D-Ribulose5-phosphate → ADP + H+ + D-Ribulose 1,5-bisphosphate  (d0)
   Genes: Sobic.004G272100 or Sobic.006G200800

2. D-Ribulose 1,5-bisphosphate carboxy-lyase (dimerizing), EC 4.1.1.39
   CO2 + D-Ribulose 1,5-bisphosphate + H2O → 2 3-Phosphoglycerate + 2 H+  (d0)
   Genes: Sobic.005G042000

3. Sedoheptulose 1,7-bisphosphate D-glyceraldehyde-3-phosphate-lyase, EC 4.1.2.-, 4.1.2.13
   Sedoheptulose 1,7-bisphosphate → Glycerone-phosphate + D-Erythrose4-phosphate  (d0)
   Genes: Sobic.003G096000 or Sobic.008G053200 or Sobic.005G056400 or Sobic.003G393900 or Sobic.004G146000

4. Sedoheptulose 1,7-bisphosphate D-glyceraldehyde-3-phosphate-lyase, EC 4.1.2.-, 4.1.2.13
   Glycerone-phosphate + D-Erythrose4-phosphate → Sedoheptulose 1,7-bisphosphate  (d0)

5. Sedoheptulose 1,7-bisphosphate 1-phosphohydrolase, EC 3.1.3.11, 3.1.3.37
   H2O + Sedoheptulose 1,7-bisphosphate → Phosphate + Sedoheptulose7-phosphate  (d0)
   Genes: Sobic.003G359100

6. Sedoheptulose 1,7-bisphosphate 1-phosphohydrolase, EC 3.1.3.11, 3.1.3.37
   Phosphate + Sedoheptulose7-phosphate → H2O + Sedoheptulose 1,7-bisphosphate  (d0)

Subsystem: Carbon fixation in photosynthetic organisms